AGORA2 Enterococcus durans ATCC 6056: Urea cycle
Organism: Enterococcus durans ATCC 6056
4 reactions and 3 genes.

reaction | equation | compartment | EC | gene rule | PMID
L-Glutamate 5-Semialdehyde Dehydratase (Spontaneous) | L-Glutamate 5-semialdehyde → 1-Pyrroline-5-carboxylate + H2O + H+ | cytosol | - | - | -
L Citrulline N5 carbamoyldihydrolase | L-citrulline + H2O + 2 H+ ⇌ CO2 + Ammonium + Ornithine | cytosol | - | g.29871.CDS.2976 | -
ornithine carbamoyltransferase | Carbamoyl phosphate + Ornithine ⇌ L-citrulline + H+ + phosphate | cytosol | 2.1.3.3 | 1140001.4.1910_21.peg | -
Ornithine Decarboxylase | H+ + Ornithine → CO2 + Putrescine | cytosol | 4.1.1.17 | g.29871.CDS.1253 | -